Fatty acid metabolism - Vibrio furnissii
KEGG pathway vfu01212
Organism: Vibrio furnissii (Prokaryotes > Bacteria > other Gammaproteobacteria > Vibrio)
Derived from the reference map by orthology, which does not show that the pathway is active here.
Class: Pathway map

[Fatty acid biosynthesis, elongation (module M00083, complete in this genome)]
1. Acetyl-[acyl-carrier protein] + Malonyl-[acyl-carrier protein] => Acetoacetyl-[acp]. Acetyl-[acyl-carrier protein] + Malonyl-[acyl-carrier protein] <=> Acetoacetyl-[acp] + CO2 + Acyl-carrier protein (R04355, EC 2.3.1.179, 2.3.1.41). Catalysed by 3-oxoacyl-[acyl-carrier-protein] synthase I: vfu_A01213, vfu_A01515; 3-oxoacyl-[acyl-carrier-protein] synthase II: vfu_A01310, vfu_A01512.
2. Acetoacetyl-[acp] => (3R)-3-Hydroxybutanoyl-[acyl-carrier protein]. (3R)-3-Hydroxybutanoyl-[acyl-carrier protein] + NADP+ <=> Acetoacetyl-[acp] + NADPH + H+ (R04533, EC 1.1.1.100). Catalysed by 3-oxoacyl-[acyl-carrier protein] reductase: vfu_A00106, vfu_A00108, vfu_A01308, vfu_A01513, vfu_B00263, vfu_B01434, vfu_B01436.
3. (3R)-3-Hydroxybutanoyl-[acyl-carrier protein] => But-2-enoyl-[acyl-carrier protein]. (3R)-3-Hydroxybutanoyl-[acyl-carrier protein] <=> But-2-enoyl-[acyl-carrier protein] + H2O (R04428, EC 4.2.1.59). Catalysed by 3-hydroxyacyl-[acyl-carrier protein] dehydratase / trans-2-decenoyl-[acyl-carrier protein] isomerase: vfu_A01923; 3-hydroxyacyl-[acyl-carrier-protein] dehydratase: vfu_A01080.
4. But-2-enoyl-[acyl-carrier protein] => Butyryl-[acp]. Butyryl-[acp] + NAD+ <=> But-2-enoyl-[acyl-carrier protein] + NADH + H+ (R04429, EC 1.3.1.9). Catalysed by enoyl-[acyl-carrier protein] reductase / trans-2-enoyl-CoA reductase (NAD+): vfu_A02312, vfu_B01381.
5. Butyryl-[acp] + Malonyl-[acyl-carrier protein] => 3-Oxohexanoyl-[acp]. Butyryl-[acp] + Malonyl-[acyl-carrier protein] <=> 3-Oxohexanoyl-[acp] + CO2 + Acyl-carrier protein (R04952, EC 2.3.1.179, 2.3.1.41). Catalysed by 3-oxoacyl-[acyl-carrier-protein] synthase I: vfu_A01213, vfu_A01515; 3-oxoacyl-[acyl-carrier-protein] synthase II: vfu_A01310, vfu_A01512.
6. 3-Oxohexanoyl-[acp] => (3R)-3-Hydroxyhexanoyl-[acyl-carrier protein]. (3R)-3-Hydroxyhexanoyl-[acyl-carrier protein] + NADP+ <=> 3-Oxohexanoyl-[acp] + NADPH + H+ (R04953, EC 1.1.1.100). Catalysed by 3-oxoacyl-[acyl-carrier protein] reductase: vfu_A00106, vfu_A00108, vfu_A01308, vfu_A01513, vfu_B00263, vfu_B01434, vfu_B01436.
7. (3R)-3-Hydroxyhexanoyl-[acyl-carrier protein] => trans-Hex-2-enoyl-[acp]. (3R)-3-Hydroxyhexanoyl-[acyl-carrier protein] <=> trans-Hex-2-enoyl-[acp] + H2O (R04954, EC 4.2.1.59). Catalysed by 3-hydroxyacyl-[acyl-carrier protein] dehydratase / trans-2-decenoyl-[acyl-carrier protein] isomerase: vfu_A01923; 3-hydroxyacyl-[acyl-carrier-protein] dehydratase: vfu_A01080.
8. trans-Hex-2-enoyl-[acp] => Hexanoyl-[acp]. Hexanoyl-[acp] + NAD+ <=> trans-Hex-2-enoyl-[acp] + NADH + H+ (R04955, EC 1.3.1.9). Catalysed by enoyl-[acyl-carrier protein] reductase / trans-2-enoyl-CoA reductase (NAD+): vfu_A02312, vfu_B01381.
9. Hexanoyl-[acp] + Malonyl-[acyl-carrier protein] => 3-Oxooctanoyl-[acp]. Hexanoyl-[acp] + Malonyl-[acyl-carrier protein] <=> 3-Oxooctanoyl-[acp] + CO2 + Acyl-carrier protein (R04957, EC 2.3.1.179, 2.3.1.41). Catalysed by 3-oxoacyl-[acyl-carrier-protein] synthase I: vfu_A01213, vfu_A01515; 3-oxoacyl-[acyl-carrier-protein] synthase II: vfu_A01310, vfu_A01512.
10. 3-Oxooctanoyl-[acp] => (3R)-3-Hydroxyoctanoyl-[acyl-carrier protein]. (3R)-3-Hydroxyoctanoyl-[acyl-carrier protein] + NADP+ <=> 3-Oxooctanoyl-[acp] + NADPH + H+ (R04536, EC 1.1.1.100). Catalysed by 3-oxoacyl-[acyl-carrier protein] reductase: vfu_A00106, vfu_A00108, vfu_A01308, vfu_A01513, vfu_B00263, vfu_B01434, vfu_B01436.
11. (3R)-3-Hydroxyoctanoyl-[acyl-carrier protein] => trans-Oct-2-enoyl-[acp]. (3R)-3-Hydroxyoctanoyl-[acyl-carrier protein] <=> trans-Oct-2-enoyl-[acp] + H2O (R04537, EC 4.2.1.59). Catalysed by 3-hydroxyacyl-[acyl-carrier protein] dehydratase / trans-2-decenoyl-[acyl-carrier protein] isomerase: vfu_A01923; 3-hydroxyacyl-[acyl-carrier-protein] dehydratase: vfu_A01080.
12. trans-Oct-2-enoyl-[acp] => Octanoyl-[acp]. Octanoyl-[acp] + NAD+ <=> trans-Oct-2-enoyl-[acp] + NADH + H+ (R04958, EC 1.3.1.9). Catalysed by enoyl-[acyl-carrier protein] reductase / trans-2-enoyl-CoA reductase (NAD+): vfu_A02312, vfu_B01381.
13. Octanoyl-[acp] + Malonyl-[acyl-carrier protein] => 3-Oxodecanoyl-[acp]. Octanoyl-[acp] + Malonyl-[acyl-carrier protein] <=> 3-Oxodecanoyl-[acp] + CO2 + Acyl-carrier protein (R04960, EC 2.3.1.179, 2.3.1.41). Catalysed by 3-oxoacyl-[acyl-carrier-protein] synthase I: vfu_A01213, vfu_A01515; 3-oxoacyl-[acyl-carrier-protein] synthase II: vfu_A01310, vfu_A01512.
14. 3-Oxodecanoyl-[acp] => (3R)-3-Hydroxydecanoyl-[acyl-carrier protein]. (3R)-3-Hydroxydecanoyl-[acyl-carrier protein] + NADP+ <=> 3-Oxodecanoyl-[acp] + NADPH (R04534, EC 1.1.1.100). Catalysed by 3-oxoacyl-[acyl-carrier protein] reductase: vfu_A00106, vfu_A00108, vfu_A01308, vfu_A01513, vfu_B00263, vfu_B01434, vfu_B01436.
15. (3R)-3-Hydroxydecanoyl-[acyl-carrier protein] => trans-Dec-2-enoyl-[acp]. (3R)-3-Hydroxydecanoyl-[acyl-carrier protein] <=> trans-Dec-2-enoyl-[acp] + H2O (R04535, EC 4.2.1.59). Catalysed by 3-hydroxyacyl-[acyl-carrier protein] dehydratase / trans-2-decenoyl-[acyl-carrier protein] isomerase: vfu_A01923; 3-hydroxyacyl-[acyl-carrier-protein] dehydratase: vfu_A01080.
16. trans-Dec-2-enoyl-[acp] => Decanoyl-[acp]. Decanoyl-[acp] + NAD+ <=> trans-Dec-2-enoyl-[acp] + NADH + H+ (R04961, EC 1.3.1.9). Catalysed by enoyl-[acyl-carrier protein] reductase / trans-2-enoyl-CoA reductase (NAD+): vfu_A02312, vfu_B01381.
17. Decanoyl-[acp] + Malonyl-[acyl-carrier protein] => 3-Oxododecanoyl-[acp]. Decanoyl-[acp] + Malonyl-[acyl-carrier protein] <=> 3-Oxododecanoyl-[acp] + CO2 + Acyl-carrier protein (R04963, EC 2.3.1.179, 2.3.1.41). Catalysed by 3-oxoacyl-[acyl-carrier-protein] synthase I: vfu_A01213, vfu_A01515; 3-oxoacyl-[acyl-carrier-protein] synthase II: vfu_A01310, vfu_A01512.
18. 3-Oxododecanoyl-[acp] => (3R)-3-Hydroxydodecanoyl-[acyl-carrier protein]. (3R)-3-Hydroxydodecanoyl-[acyl-carrier protein] + NADP+ <=> 3-Oxododecanoyl-[acp] + NADPH + H+ (R04964, EC 1.1.1.100). Catalysed by 3-oxoacyl-[acyl-carrier protein] reductase: vfu_A00106, vfu_A00108, vfu_A01308, vfu_A01513, vfu_B00263, vfu_B01434, vfu_B01436.
19. (3R)-3-Hydroxydodecanoyl-[acyl-carrier protein] => trans-Dodec-2-enoyl-[acp]. (3R)-3-Hydroxydodecanoyl-[acyl-carrier protein] <=> trans-Dodec-2-enoyl-[acp] + H2O (R04965, EC 4.2.1.59). Catalysed by 3-hydroxyacyl-[acyl-carrier protein] dehydratase / trans-2-decenoyl-[acyl-carrier protein] isomerase: vfu_A01923; 3-hydroxyacyl-[acyl-carrier-protein] dehydratase: vfu_A01080.
20. trans-Dodec-2-enoyl-[acp] => Dodecanoyl-[acyl-carrier protein]. Dodecanoyl-[acyl-carrier protein] + NAD+ <=> trans-Dodec-2-enoyl-[acp] + NADH + H+ (R04724, EC 1.3.1.9). Catalysed by enoyl-[acyl-carrier protein] reductase / trans-2-enoyl-CoA reductase (NAD+): vfu_A02312, vfu_B01381.
21. Dodecanoyl-[acyl-carrier protein] + Malonyl-[acyl-carrier protein] => 3-Oxotetradecanoyl-[acp]. Dodecanoyl-[acyl-carrier protein] + Malonyl-[acyl-carrier protein] <=> 3-Oxotetradecanoyl-[acp] + CO2 + Acyl-carrier protein (R04726, EC 2.3.1.179, 2.3.1.41). Catalysed by 3-oxoacyl-[acyl-carrier-protein] synthase I: vfu_A01213, vfu_A01515; 3-oxoacyl-[acyl-carrier-protein] synthase II: vfu_A01310, vfu_A01512.
22. 3-Oxotetradecanoyl-[acp] => (3R)-3-Hydroxytetradecanoyl-[acyl-carrier protein]. (3R)-3-Hydroxytetradecanoyl-[acyl-carrier protein] + NADP+ <=> 3-Oxotetradecanoyl-[acp] + NADPH + H+ (R04566, EC 1.1.1.100). Catalysed by 3-oxoacyl-[acyl-carrier protein] reductase: vfu_A00106, vfu_A00108, vfu_A01308, vfu_A01513, vfu_B00263, vfu_B01434, vfu_B01436.
23. (3R)-3-Hydroxytetradecanoyl-[acyl-carrier protein] => trans-Tetradec-2-enoyl-[acp]. (3R)-3-Hydroxytetradecanoyl-[acyl-carrier protein] <=> trans-Tetradec-2-enoyl-[acp] + H2O (R04568, EC 4.2.1.59). Catalysed by 3-hydroxyacyl-[acyl-carrier protein] dehydratase / trans-2-decenoyl-[acyl-carrier protein] isomerase: vfu_A01923; 3-hydroxyacyl-[acyl-carrier-protein] dehydratase: vfu_A01080.
24. trans-Tetradec-2-enoyl-[acp] => Tetradecanoyl-[acp]. Tetradecanoyl-[acp] + NAD+ <=> trans-Tetradec-2-enoyl-[acp] + NADH + H+ (R04966, EC 1.3.1.9). Catalysed by enoyl-[acyl-carrier protein] reductase / trans-2-enoyl-CoA reductase (NAD+): vfu_A02312, vfu_B01381.
25. Tetradecanoyl-[acp] + Malonyl-[acyl-carrier protein] => 3-Oxohexadecanoyl-[acp]. Tetradecanoyl-[acp] + Malonyl-[acyl-carrier protein] <=> 3-Oxohexadecanoyl-[acp] + CO2 + Acyl-carrier protein (R04968, EC 2.3.1.179, 2.3.1.41). Catalysed by 3-oxoacyl-[acyl-carrier-protein] synthase I: vfu_A01213, vfu_A01515; 3-oxoacyl-[acyl-carrier-protein] synthase II: vfu_A01310, vfu_A01512.
26. 3-Oxohexadecanoyl-[acp] => (3R)-3-Hydroxypalmitoyl-[acyl-carrier protein]. (3R)-3-Hydroxypalmitoyl-[acyl-carrier protein] + NADP+ <=> 3-Oxohexadecanoyl-[acp] + NADPH + H+ (R04543, EC 1.1.1.100). Catalysed by 3-oxoacyl-[acyl-carrier protein] reductase: vfu_A00106, vfu_A00108, vfu_A01308, vfu_A01513, vfu_B00263, vfu_B01434, vfu_B01436.
27. (3R)-3-Hydroxypalmitoyl-[acyl-carrier protein] => trans-Hexadec-2-enoyl-[acp]. (3R)-3-Hydroxypalmitoyl-[acyl-carrier protein] <=> trans-Hexadec-2-enoyl-[acp] + H2O (R04544, EC 4.2.1.59). Catalysed by 3-hydroxyacyl-[acyl-carrier protein] dehydratase / trans-2-decenoyl-[acyl-carrier protein] isomerase: vfu_A01923; 3-hydroxyacyl-[acyl-carrier-protein] dehydratase: vfu_A01080.
28. trans-Hexadec-2-enoyl-[acp] => Hexadecanoyl-[acp]. Hexadecanoyl-[acp] + NAD+ <=> trans-Hexadec-2-enoyl-[acp] + NADH + H+ (R04969, EC 1.3.1.9). Catalysed by enoyl-[acyl-carrier protein] reductase / trans-2-enoyl-CoA reductase (NAD+): vfu_A02312, vfu_B01381.

[beta-Oxidation (module M00087, complete in this genome)]
1. Palmitoyl-CoA => trans-Hexadec-2-enoyl-CoA. Palmitoyl-CoA + FAD <=> trans-Hexadec-2-enoyl-CoA + FADH2 (R01279, EC 1.3.99.-). Catalysed by acyl-CoA dehydrogenase: vfu_A01096, vfu_A02313.
2. trans-Hexadec-2-enoyl-CoA <=> (S)-3-Hydroxyhexadecanoyl-CoA. (S)-3-Hydroxyhexadecanoyl-CoA <=> trans-Hexadec-2-enoyl-CoA + H2O (R04738, EC 4.2.1.17). Catalysed by 3-hydroxyacyl-CoA dehydrogenase / enoyl-CoA hydratase / 3-hydroxybutyryl-CoA epimerase: vfu_A02552; 3-hydroxyacyl-CoA dehydrogenase / enoyl-CoA hydratase / 3-hydroxybutyryl-CoA epimerase / enoyl-CoA isomerase: vfu_A00358.
3. (S)-3-Hydroxyhexadecanoyl-CoA <=> 3-Oxopalmitoyl-CoA. (S)-3-Hydroxyhexadecanoyl-CoA + NAD+ <=> 3-Oxopalmitoyl-CoA + NADH + H+ (R04737, EC 1.1.1.35). Catalysed by 3-hydroxyacyl-CoA dehydrogenase / enoyl-CoA hydratase / 3-hydroxybutyryl-CoA epimerase: vfu_A02552; 3-hydroxyacyl-CoA dehydrogenase / enoyl-CoA hydratase / 3-hydroxybutyryl-CoA epimerase / enoyl-CoA isomerase: vfu_A00358.
4. 3-Oxopalmitoyl-CoA <=> Tetradecanoyl-CoA + Acetyl-CoA. Tetradecanoyl-CoA + Acetyl-CoA <=> CoA + 3-Oxopalmitoyl-CoA (R03991, EC 2.3.1.16). Catalysed by acetyl-CoA acyltransferase: vfu_A00357, vfu_A02553.
5. Tetradecanoyl-CoA => trans-Tetradec-2-enoyl-CoA. Tetradecanoyl-CoA + FAD <=> trans-Tetradec-2-enoyl-CoA + FADH2 (R03990, EC 1.3.99.-). Catalysed by acyl-CoA dehydrogenase: vfu_A01096, vfu_A02313.
6. trans-Tetradec-2-enoyl-CoA <=> (S)-3-Hydroxytetradecanoyl-CoA. (S)-3-Hydroxytetradecanoyl-CoA <=> trans-Tetradec-2-enoyl-CoA + H2O (R04740, EC 4.2.1.17). Catalysed by 3-hydroxyacyl-CoA dehydrogenase / enoyl-CoA hydratase / 3-hydroxybutyryl-CoA epimerase: vfu_A02552; 3-hydroxyacyl-CoA dehydrogenase / enoyl-CoA hydratase / 3-hydroxybutyryl-CoA epimerase / enoyl-CoA isomerase: vfu_A00358.
7. (S)-3-Hydroxytetradecanoyl-CoA <=> 3-Oxotetradecanoyl-CoA. (S)-3-Hydroxytetradecanoyl-CoA + NAD+ <=> 3-Oxotetradecanoyl-CoA + NADH (R04739, EC 1.1.1.35). Catalysed by 3-hydroxyacyl-CoA dehydrogenase / enoyl-CoA hydratase / 3-hydroxybutyryl-CoA epimerase: vfu_A02552; 3-hydroxyacyl-CoA dehydrogenase / enoyl-CoA hydratase / 3-hydroxybutyryl-CoA epimerase / enoyl-CoA isomerase: vfu_A00358.
8. 3-Oxotetradecanoyl-CoA <=> Lauroyl-CoA + Acetyl-CoA. Lauroyl-CoA + Acetyl-CoA <=> CoA + 3-Oxotetradecanoyl-CoA (R03858, EC 2.3.1.16). Catalysed by acetyl-CoA acyltransferase: vfu_A00357, vfu_A02553.
9. Lauroyl-CoA => 2-trans-Dodecenoyl-CoA. Lauroyl-CoA + FAD <=> 2-trans-Dodecenoyl-CoA + FADH2 (R03857, EC 1.3.99.-). Catalysed by acyl-CoA dehydrogenase: vfu_A01096, vfu_A02313.
10. 2-trans-Dodecenoyl-CoA <=> (S)-3-Hydroxydodecanoyl-CoA. (S)-3-Hydroxydodecanoyl-CoA <=> 2-trans-Dodecenoyl-CoA + H2O (R04170, EC 4.2.1.17). Catalysed by 3-hydroxyacyl-CoA dehydrogenase / enoyl-CoA hydratase / 3-hydroxybutyryl-CoA epimerase: vfu_A02552; 3-hydroxyacyl-CoA dehydrogenase / enoyl-CoA hydratase / 3-hydroxybutyryl-CoA epimerase / enoyl-CoA isomerase: vfu_A00358.
11. (S)-3-Hydroxydodecanoyl-CoA <=> 3-Oxododecanoyl-CoA. (S)-3-Hydroxydodecanoyl-CoA + NAD+ <=> 3-Oxododecanoyl-CoA + NADH + H+ (R04741, EC 1.1.1.35). Catalysed by 3-hydroxyacyl-CoA dehydrogenase / enoyl-CoA hydratase / 3-hydroxybutyryl-CoA epimerase: vfu_A02552; 3-hydroxyacyl-CoA dehydrogenase / enoyl-CoA hydratase / 3-hydroxybutyryl-CoA epimerase / enoyl-CoA isomerase: vfu_A00358.
12. 3-Oxododecanoyl-CoA <=> Decanoyl-CoA + Acetyl-CoA. Decanoyl-CoA + Acetyl-CoA <=> CoA + 3-Oxododecanoyl-CoA (R04742, EC 2.3.1.16). Catalysed by acetyl-CoA acyltransferase: vfu_A00357, vfu_A02553.
13. Decanoyl-CoA => trans-Dec-2-enoyl-CoA. Decanoyl-CoA + FAD <=> trans-Dec-2-enoyl-CoA + FADH2 (R04754, EC 1.3.99.-). Catalysed by acyl-CoA dehydrogenase: vfu_A01096, vfu_A02313.
14. trans-Dec-2-enoyl-CoA <=> (S)-Hydroxydecanoyl-CoA. (S)-Hydroxydecanoyl-CoA <=> trans-Dec-2-enoyl-CoA + H2O (R04744, EC 4.2.1.17). Catalysed by 3-hydroxyacyl-CoA dehydrogenase / enoyl-CoA hydratase / 3-hydroxybutyryl-CoA epimerase: vfu_A02552; 3-hydroxyacyl-CoA dehydrogenase / enoyl-CoA hydratase / 3-hydroxybutyryl-CoA epimerase / enoyl-CoA isomerase: vfu_A00358.
15. (S)-Hydroxydecanoyl-CoA <=> 3-Oxodecanoyl-CoA. Reaction R04743. No gene is listed for this step.
16. 3-Oxodecanoyl-CoA <=> Octanoyl-CoA + Acetyl-CoA. Octanoyl-CoA + Acetyl-CoA <=> CoA + 3-Oxodecanoyl-CoA (R03778, EC 2.3.1.16). Catalysed by acetyl-CoA acyltransferase: vfu_A00357, vfu_A02553.
17. Octanoyl-CoA => trans-Oct-2-enoyl-CoA. Octanoyl-CoA + FAD <=> trans-Oct-2-enoyl-CoA + FADH2 (R03777, EC 1.3.99.-). Catalysed by acyl-CoA dehydrogenase: vfu_A01096, vfu_A02313.
18. trans-Oct-2-enoyl-CoA <=> (S)-3-Hydroxyoctanoyl-CoA. (S)-3-Hydroxyoctanoyl-CoA <=> trans-Oct-2-enoyl-CoA + H2O (R04746, EC 4.2.1.17). Catalysed by 3-hydroxyacyl-CoA dehydrogenase / enoyl-CoA hydratase / 3-hydroxybutyryl-CoA epimerase: vfu_A02552; 3-hydroxyacyl-CoA dehydrogenase / enoyl-CoA hydratase / 3-hydroxybutyryl-CoA epimerase / enoyl-CoA isomerase: vfu_A00358.
19. (S)-3-Hydroxyoctanoyl-CoA <=> 3-Oxooctanoyl-CoA. (S)-3-Hydroxyoctanoyl-CoA + NAD+ <=> 3-Oxooctanoyl-CoA + NADH + H+ (R04745, EC 1.1.1.35). Catalysed by 3-hydroxyacyl-CoA dehydrogenase / enoyl-CoA hydratase / 3-hydroxybutyryl-CoA epimerase: vfu_A02552; 3-hydroxyacyl-CoA dehydrogenase / enoyl-CoA hydratase / 3-hydroxybutyryl-CoA epimerase / enoyl-CoA isomerase: vfu_A00358.
20. 3-Oxooctanoyl-CoA <=> Hexanoyl-CoA + Acetyl-CoA. Hexanoyl-CoA + Acetyl-CoA <=> CoA + 3-Oxooctanoyl-CoA (R04747, EC 2.3.1.16). Catalysed by acetyl-CoA acyltransferase: vfu_A00357, vfu_A02553.
21. Hexanoyl-CoA => trans-Hex-2-enoyl-CoA. Hexanoyl-CoA + FAD <=> trans-Hex-2-enoyl-CoA + FADH2 (R04751, EC 1.3.99.-). Catalysed by acyl-CoA dehydrogenase: vfu_A01096, vfu_A02313.
22. trans-Hex-2-enoyl-CoA <=> (S)-Hydroxyhexanoyl-CoA. (S)-Hydroxyhexanoyl-CoA <=> trans-Hex-2-enoyl-CoA + H2O (R04749, EC 4.2.1.17). Catalysed by 3-hydroxyacyl-CoA dehydrogenase / enoyl-CoA hydratase / 3-hydroxybutyryl-CoA epimerase: vfu_A02552; 3-hydroxyacyl-CoA dehydrogenase / enoyl-CoA hydratase / 3-hydroxybutyryl-CoA epimerase / enoyl-CoA isomerase: vfu_A00358.
23. (S)-Hydroxyhexanoyl-CoA <=> 3-Oxohexanoyl-CoA. (S)-Hydroxyhexanoyl-CoA + NAD+ <=> 3-Oxohexanoyl-CoA + NADH + H+ (R04748, EC 1.1.1.35). Catalysed by 3-hydroxyacyl-CoA dehydrogenase / enoyl-CoA hydratase / 3-hydroxybutyryl-CoA epimerase: vfu_A02552; 3-hydroxyacyl-CoA dehydrogenase / enoyl-CoA hydratase / 3-hydroxybutyryl-CoA epimerase / enoyl-CoA isomerase: vfu_A00358.
24. 3-Oxohexanoyl-CoA <=> Butanoyl-CoA + Acetyl-CoA. Acetyl-CoA + Butanoyl-CoA <=> CoA + 3-Oxohexanoyl-CoA (R01177, EC 2.3.1.16, 2.3.1.9). Catalysed by acetyl-CoA C-acetyltransferase: vfu_B00320, vfu_B01428; acetyl-CoA acyltransferase: vfu_A00357, vfu_A02553.
25. Butanoyl-CoA <=> Crotonoyl-CoA. Butanoyl-CoA + FAD <=> FADH2 + Crotonoyl-CoA (R01175, EC 1.3.99.-). Catalysed by acyl-CoA dehydrogenase: vfu_A01096, vfu_A02313.
26. Crotonoyl-CoA <=> (S)-3-Hydroxybutanoyl-CoA. (S)-3-Hydroxybutanoyl-CoA <=> Crotonoyl-CoA + H2O (R03026, EC 4.2.1.17). Catalysed by 3-hydroxyacyl-CoA dehydrogenase / enoyl-CoA hydratase / 3-hydroxybutyryl-CoA epimerase: vfu_A02552; 3-hydroxyacyl-CoA dehydrogenase / enoyl-CoA hydratase / 3-hydroxybutyryl-CoA epimerase / enoyl-CoA isomerase: vfu_A00358.
27. (S)-3-Hydroxybutanoyl-CoA <=> Acetoacetyl-CoA. (S)-3-Hydroxybutanoyl-CoA + NAD+ <=> Acetoacetyl-CoA + NADH + H+ (R01975, EC 1.1.1.35). Catalysed by 3-hydroxyacyl-CoA dehydrogenase / enoyl-CoA hydratase / 3-hydroxybutyryl-CoA epimerase: vfu_A02552; 3-hydroxyacyl-CoA dehydrogenase / enoyl-CoA hydratase / 3-hydroxybutyryl-CoA epimerase / enoyl-CoA isomerase: vfu_A00358.
28. Acetoacetyl-CoA <=> Acetyl-CoA. 2 Acetyl-CoA <=> CoA + Acetoacetyl-CoA (R00238, EC 2.3.1.16, 2.3.1.9). Catalysed by acetyl-CoA C-acetyltransferase: vfu_B00320, vfu_B01428; acetyl-CoA acyltransferase: vfu_A00357, vfu_A02553.

[Fatty acid biosynthesis, initiation (module M00082, complete in this genome)]
1. Acetyl-CoA => Malonyl-CoA. ATP + Acetyl-CoA + HCO3- <=> ADP + Orthophosphate + Malonyl-CoA (R00742, EC 6.4.1.2). Catalysed by acetyl-CoA carboxylase, biotin carboxylase subunit: vfu_A00069; acetyl-CoA carboxylase carboxyl transferase subunit alpha: vfu_A01085; acetyl-CoA carboxylase carboxyl transferase subunit beta: vfu_A02601, vfu_B00914; acetyl-CoA carboxylase biotin carboxyl carrier protein: vfu_A00068.
2. Malonyl-CoA => Malonyl-[acyl-carrier protein]. Malonyl-CoA + Acyl-carrier protein <=> CoA + Malonyl-[acyl-carrier protein] (R01626, EC 2.3.1.39). Catalysed by [acyl-carrier-protein] S-malonyltransferase: vfu_A01307.
3. From the substrate of step 1: Acetyl-CoA => Acetyl-[acyl-carrier protein]. Reaction R01624. No gene is listed for this step.
4. Acetyl-[acyl-carrier protein] + Malonyl-[acyl-carrier protein] => Acetoacetyl-[acp]. Reaction R04355 (vfu_A01213, vfu_A01515, vfu_A01310, vfu_A01512), as in step 1 of module M00083.
- Alternative to steps 3-4: Acetyl-CoA + Malonyl-[acyl-carrier protein] => Acetoacetyl-[acp]. Acetyl-CoA + Malonyl-[acyl-carrier protein] <=> Acetoacetyl-[acp] + CoA + CO2 (R10707, EC 2.3.1.180). Catalysed by 3-oxoacyl-[acyl-carrier-protein] synthase III: vfu_A00110, vfu_A01306, vfu_B00433.

[Further reactions]
- Hexadecanoic acid => Palmitoyl-CoA. ATP + Hexadecanoic acid + CoA <=> AMP + Palmitoyl-CoA + Diphosphate (R01280, EC 6.2.1.3). Catalysed by long-chain-fatty-acid---CoA ligase: vfu_A00813, vfu_A02474.
- Hexadecanoyl-[acp] => 3-Oxostearoyl-[acp]. Hexadecanoyl-[acp] + Malonyl-[acyl-carrier protein] <=> 3-Oxostearoyl-[acp] + Acyl-carrier protein + CO2 (R07762, EC 2.3.1.179, 2.3.1.41). Catalysed by 3-oxoacyl-[acyl-carrier-protein] synthase I: vfu_A01213, vfu_A01515; 3-oxoacyl-[acyl-carrier-protein] synthase II: vfu_A01310, vfu_A01512.
- 3-Oxostearoyl-[acp] => (3R)-3-Hydroxyoctadecanoyl-[acyl-carrier protein]. 3-Oxostearoyl-[acp] + NADPH + H+ <=> (3R)-3-Hydroxyoctadecanoyl-[acyl-carrier protein] + NADP+ (R07763, EC 1.1.1.100). Catalysed by 3-oxoacyl-[acyl-carrier protein] reductase: vfu_A00106, vfu_A00108, vfu_A01308, vfu_A01513, vfu_B00263, vfu_B01434, vfu_B01436.
- (3R)-3-Hydroxyoctadecanoyl-[acyl-carrier protein] => (2E)-Octadecenoyl-[acp]. (3R)-3-Hydroxyoctadecanoyl-[acyl-carrier protein] <=> (2E)-Octadecenoyl-[acp] + H2O (R07764, EC 2.3.1.-, 4.2.1.-). Catalysed by 3-hydroxyacyl-[acyl-carrier-protein] dehydratase: vfu_A01080.
- Links Stearoyl-CoA and Oleoyl-CoA. Stearoyl-CoA + 2 Ferrocytochrome b5 + Oxygen + 2 H+ <=> Oleoyl-CoA + 2 Ferricytochrome b5 + 2 H2O (R02222, EC 1.14.19.1). Catalysed by stearoyl-CoA desaturase (Delta-9 desaturase): vfu_B00306.

[Modules complete in this genome]
- beta-Oxidation, acyl-CoA synthesis (M00086)
- Fatty acid biosynthesis, initiation (M00082)
- Fatty acid biosynthesis, elongation (M00083)
- beta-Oxidation (M00087)

[Related pathways]
- Citrate cycle (TCA cycle)
